A KEGG organism pathway
Organism: Bacillus pumilus MTCC B6033 (Prokaryotes > Bacteria > Bacilli > Bacillus)
Projected from a reference pathway through KEGG orthologs, so not all of it need apply to this organism.
Only part of this genome's gene assignments is listed here.

## Genes
BW16_00865: DNA-directed RNA polymerase subunit alpha [K03040; EC 2.7.7.6]
BW16_00685: DNA-directed RNA polymerase subunit beta [K03043; EC 2.7.7.6]
BW16_00690: DNA-directed RNA polymerase subunit beta' [K03046; EC 2.7.7.6]
BW16_17850: DNA-directed RNA polymerase subunit delta [K03048]
BW16_08205: DNA-directed RNA polymerase subunit omega [K03060; EC 2.7.7.6]

The pathway described above: RNA polymerase - Bacillus pumilus MTCC B6033
KEGG pathway bpum03020
Class: Genetic Information Processing > Transcription
